Pentose phosphate pathway in an organism or community that the file does not name
Subsystem of SRR9222405.asm1 (Gibbons-Lab/2021_microbiome_course_data), a genome-scale metabolic model of an organism or community that the file does not name. It holds 15 reactions and 28 genes.
The model file names no subsystems; reactions are grouped by the subsystem or pathway that their identifiers have in BiGG, VMH, KEGG or MetaCyc, so a group may be only a fragment of its pathway.

- D-Glucose 6-phosphate + NADP+ ⇌ 6-phospho-D-glucono-1,5-lactone + H+ + NADPH in the cytosol. Glucose 6-phosphate dehydrogenase (EC 1.1.1.363, 1.1.1.49), encoded by k141_435_4 or k141_473_28.
- 6-phospho-D-glucono-1,5-lactone + H2O → 6-Phospho-D-gluconate + H+ in the cytosol. 6-phosphogluconolactonase (EC 3.1.1.31), encoded by k141_367_4 or k141_435_3 or k141_435_4 or k141_473_29 or k141_540_19.
- 6-Phospho-D-gluconate → 2-Dehydro-3-deoxy-D-gluconate 6-phosphate + H2O in the cytosol. 6-phosphogluconate dehydratase (EC 4.2.1.12), encoded by k141_193_369 or k141_397_8.
- 2-Dehydro-3-deoxy-D-gluconate 6-phosphate → Glyceraldehyde 3-phosphate + Pyruvate in the cytosol. 2-dehydro-3-deoxy-phosphogluconate aldolase (EC 4.1.2.14, 4.1.2.55), encoded by k141_152_150.
- Glyceraldehyde 3-phosphate + Sedoheptulose 7-phosphate ⇌ D-Erythrose 4-phosphate + D-Fructose 6-phosphate in the cytosol. Transaldolase (EC 2.2.1.2), encoded by k141_199_44.
- Sedoheptulose 1,7-bisphosphate ⇌ Dihydroxyacetone phosphate + D-Erythrose 4-phosphate in the cytosol. Sedoheptulose 1,7-bisphosphate D-glyceraldehyde-3-phosphate-lyase (EC 4.1.2.13), encoded by k141_193_507 or k141_429_2.
- D-Erythrose 4-phosphate + D-Xylulose 5-phosphate ⇌ D-Fructose 6-phosphate + Glyceraldehyde 3-phosphate in the cytosol. Transketolase (EC 2.2.1.1), encoded by k141_215_34 or k141_309_35 or k141_329_31 or k141_329_32 or (k141_329_31 and k141_329_32).
- Alpha-D-Ribose 5-phosphate + D-Xylulose 5-phosphate ⇌ Glyceraldehyde 3-phosphate + Sedoheptulose 7-phosphate in the cytosol. Transketolase (EC 2.2.1.1), encoded by k141_215_34 or k141_309_35 or k141_329_31 or k141_329_32 or (k141_329_31 and k141_329_32).
- ATP + Sedoheptulose 7-phosphate → ADP + H+ + Sedoheptulose 1,7-bisphosphate in the cytosol. Phosphofructokinase (s7p) (EC 2.7.1.11), encoded by k141_324_93 or k141_453_97 or k141_468_40.
- H2O + Sedoheptulose 1,7-bisphosphate → Phosphate + Sedoheptulose 7-phosphate in the cytosol. Sedoheptulose-bisphosphatase (EC 3.1.3.11, 3.1.3.37), encoded by k141_351_1.
- 6-Phospho-D-gluconate + NADP+ → CO2 + NADPH + D-Ribulose 5-phosphate in the cytosol. Phosphogluconate dehydrogenase (EC 1.1.1.351, 1.1.1.44), encoded by k141_435_5 or k141_473_27.
- D-Ribulose 5-phosphate ⇌ D-Xylulose 5-phosphate in the cytosol. Ribulose 5-phosphate 3-epimerase (EC 5.1.3.1), encoded by k141_215_63 or k141_394_3.
- Alpha-D-Ribose 5-phosphate ⇌ D-Ribulose 5-phosphate in the cytosol. Ribose-5-phosphate isomerase (EC 5.3.1.6), encoded by k141_215_35 or k141_521_43.
- D-Glucose 6-phosphate ⇌ Beta D glucose 6 phosphate in the cytosol. Glucose 6 phosphate isomerase (EC 5.1.3.15, 5.3.1.9), encoded by k141_131_45 or k141_375_74.
- Beta D glucose 6 phosphate + NADP+ → 6-phospho-D-glucono-1,5-lactone + H+ + NADPH in the cytosol. Beta-D-Glucose-6-phosphate NADP+ 1-oxoreductase (EC 1.1.1.363, 1.1.1.49), encoded by k141_435_4 or k141_473_28.